One subsystem of iJM658 (AndrasHartmann/OptPipe), a genome-scale metabolic model of an organism or community that the file does not name: 3 reactions.
The model file names no subsystems; reactions are grouped by the subsystem or pathway that their identifiers have in BiGG, VMH, KEGG or MetaCyc, so a group may be only a fragment of its pathway.

reaction | equation | compartment | EC | gene rule | PMID
Heme A synthase | H2O + Heme O -> 4 H+ + Heme A | cytoplasm | 1.3 | - | -
uroporphyrinogen methyltransferase | 2 S-Adenosyl-L-methionine + Uroporphyrinogen III -> H+ + 2 S-Adenosyl-L-homocysteine + Precorrin 2 | cytoplasm | 2.1.1.107 | - | -
acyl-carrier protein synthase | CoA + apoprotein -> H+ + Acyl-carrier protein + Adenosine 3',5'-bisphosphate | cytoplasm | 2.7.8.7 | - | -

Subsystem: Cofactor and Prosthetic Group Biosynthesis